L-ascorbate degradation I (bacterial, anaerobic) in an organism or community that the file does not name
Subsystem of sf301 (PaulineGHG/aucomana), a genome-scale metabolic model of an organism or community that the file does not name. It holds 5 reactions and 47 genes.

reaction | equation | compartment | EC | gene rule | PMID
RXN0-2461: L-ascorbate transport via PEP:Pyr PTS | an [HPr protein]-Nπ-phospho-L-histidine [cytosol] + L-ascorbate [extracellular] => L-ascorbate 6-phosphate [cytosol] + an [HPr]-L-histidine [cytosol] | several | - | (SF4349) or (SF4350) or (SF4026) or (SF1488) or (SF2453) or (SF3977) or (SF2254) or (SF2727) or (SF4091) or (SF2155) or (SF2452) or (SF2156) or (SF2252) or (SF2483) or (SF1410) or (SF3176) or (SF3244) or (SF1645) or (SF3733) or (SF1105) or (SF3168) or (SF3175) or (SF0614) or (SF0126) or (SF3171) or (SF2471) or (SF1489) or (SF2726) or (SF4027) or (SF2472) or (SF3633) or (SF4030) or (SF2154) or (SF1411) or (SF1490) or (SF1409) or (SF2449) or (SF3780) or (SF0566) or (SF2470) or (SF4250) or (SF3976) | -
RXN0-5214: L-ascorbate 6-phosphate lactonase | L-ascorbate 6-phosphate + H2O => 3-dehydro-L-gulonate 6-phosphate | cytosol | - | SF4347 | -
RXN0-705: 3-dehydro-L-gulonate-6-phosphate carboxy-lyase | H+ + 3-dehydro-L-gulonate 6-phosphate => L-xylulose 5-phosphate + CO2 | cytosol | - | SF4351 | -
LXULRU5P-RXN: putative hexulose-6-phosphate isomerase | L-xylulose 5-phosphate => L-ribulose 5-phosphate | cytosol | - | SF4352 | -
RIBULPEPIM-RXN: L-ribulose-5-phosphate 4-epimerase | L-ribulose 5-phosphate <=> D-xylulose 5-phosphate | cytosol | - | (SF4353) or (SF0056) | -